AGORA2 Mycobacterium abscessus 5S 1215: Inositol phosphate metabolism
Organism: Mycobacterium abscessus 5S 1215
4 reactions and 2 genes.
Reactions are grouped by the subsystem they have in other AGORA2 strains.

- 1D-myo-inositol 1-phosphate(2-) ⇌ D-Glucose 6-phosphate in the cytoplasm. Myo-inositol-1-phosphate isomerase (EC 5.5.1.4), encoded by HJ84_RS05200.
- H2O + 1D-myo-inositol 1-phosphate(2-) → myo-inositol + phosphate in the cytoplasm. Myo-Inositol 1-Phosphatase (EC 3.1.3.25), encoded by HJ84_RS14340.
- H2O + 1D-myo-inositol 3-phosphate(2-) → myo-inositol + phosphate in the cytoplasm. Myo-Inositol 3-Phosphatase (EC 3.1.3.25), encoded by HJ84_RS14340.
- H2O + 1D-myo-inositol 4-phosphate(2-) → myo-inositol + phosphate in the cytoplasm. Myo-Inositol 4-Phosphatase (EC 3.1.3.25), encoded by HJ84_RS14340.